One subsystem of Model Exported from COBRA Toolbox (hongzhonglu/yeast_GEM_multi_omics_analysis), a genome-scale metabolic model of Saccharomyces cerevisiae S288C: 170 reactions and 6 genes (part 1 of 2).

- ceramide-1 (C24) + 1-phosphatidyl-1D-myo-inositol (1-16:0, 2-16:1) -> inositol-P-ceramide A (C24) + diglyceride (1-16:0, 2-16:1) in the cytoplasm. IPC synthase (PI (1-16:0, 2-16:1) ceramide-1 (C24)), encoded by KEI1 and AUR1.
- GDP-alpha-D-mannose + inositol-P-ceramide A (C24) -> GDP + H+ + mannosylinositol phosphorylceramide A (C24) in the cytoplasm. MIPC synthase, encoded by (CSG2 and CSH1) or (CSG2 and SUR1). model.S(604,597) curated (PR #222)
- mannosylinositol phosphorylceramide A (C24) + 1-phosphatidyl-1D-myo-inositol (1-16:0, 2-16:1) -> inositol phosphomannosylinositol phosphoceramide A (C24) + diglyceride (1-16:0, 2-16:1) in the cytoplasm. inositolphosphotransferase (PI (1-16:0, 2-16:1) MIPC-A (C24)), encoded by IPT1.
- mannosylinositol phosphorylceramide A (C24) + 1-phosphatidyl-1D-myo-inositol (1-16:1, 2-16:1) -> inositol phosphomannosylinositol phosphoceramide A (C24) + diglyceride (1-16:1, 2-16:1) in the cytoplasm. inositolphosphotransferase (PI (1-16:1, 2-16:1) MIPC-A (C24)), encoded by IPT1.
- mannosylinositol phosphorylceramide A (C24) + 1-phosphatidyl-1D-myo-inositol (1-18:0, 2-16:1) -> inositol phosphomannosylinositol phosphoceramide A (C24) + diglyceride (1-18:0, 2-16:1) in the cytoplasm. inositolphosphotransferase (PI (1-18:0, 2-16:1) MIPC-A (C24)), encoded by IPT1.
- mannosylinositol phosphorylceramide A (C24) + 1-phosphatidyl-1D-myo-inositol (1-18:1, 2-16:1) -> inositol phosphomannosylinositol phosphoceramide A (C24) + diglyceride (1-18:1, 2-16:1) in the cytoplasm. inositolphosphotransferase (PI (1-18:1, 2-16:1) MIPC-A (C24)), encoded by IPT1.
- mannosylinositol phosphorylceramide A (C24) + 1-phosphatidyl-1D-myo-inositol (1-16:0, 2-18:1) -> inositol phosphomannosylinositol phosphoceramide A (C24) + diglyceride (1-16:0, 2-18:1) in the cytoplasm. inositolphosphotransferase (PI (1-16:0, 2-18:1) MIPC-A (C24)), encoded by IPT1.
- mannosylinositol phosphorylceramide A (C24) + 1-phosphatidyl-1D-myo-inositol (1-16:1, 2-18:1) -> inositol phosphomannosylinositol phosphoceramide A (C24) + diglyceride (1-16:1, 2-18:1) in the cytoplasm. inositolphosphotransferase (PI (1-16:1, 2-18:1) MIPC-A (C24)), encoded by IPT1.
- mannosylinositol phosphorylceramide A (C24) + 1-phosphatidyl-1D-myo-inositol (1-18:0, 2-18:1) -> inositol phosphomannosylinositol phosphoceramide A (C24) + diglyceride (1-18:0, 2-18:1) in the cytoplasm. inositolphosphotransferase (PI (1-18:0, 2-18:1) MIPC-A (C24)), encoded by IPT1.
- mannosylinositol phosphorylceramide A (C24) + 1-phosphatidyl-1D-myo-inositol (1-18:1, 2-18:1) -> inositol phosphomannosylinositol phosphoceramide A (C24) + diglyceride (1-18:1, 2-18:1) in the cytoplasm. inositolphosphotransferase (PI (1-18:1, 2-18:1) MIPC-A (C24)), encoded by IPT1.
- ceramide-1 (C24) + 1-phosphatidyl-1D-myo-inositol (1-16:1, 2-16:1) -> inositol-P-ceramide A (C24) + diglyceride (1-16:1, 2-16:1) in the cytoplasm. IPC synthase (PI (1-16:1, 2-16:1) ceramide-1 (C24)), encoded by KEI1 and AUR1.
- ceramide-1 (C24) + 1-phosphatidyl-1D-myo-inositol (1-18:0, 2-16:1) -> inositol-P-ceramide A (C24) + diglyceride (1-18:0, 2-16:1) in the cytoplasm. IPC synthase (PI (1-18:0, 2-16:1) ceramide-1 (C24)), encoded by KEI1 and AUR1.
- ceramide-1 (C24) + 1-phosphatidyl-1D-myo-inositol (1-18:1, 2-16:1) -> inositol-P-ceramide A (C24) + diglyceride (1-18:1, 2-16:1) in the cytoplasm. IPC synthase (PI (1-18:1, 2-16:1) ceramide-1 (C24)), encoded by KEI1 and AUR1.
- ceramide-1 (C24) + 1-phosphatidyl-1D-myo-inositol (1-16:0, 2-18:1) -> inositol-P-ceramide A (C24) + diglyceride (1-16:0, 2-18:1) in the cytoplasm. IPC synthase (PI (1-16:0, 2-18:1) ceramide-1 (C24)), encoded by KEI1 and AUR1.
- ceramide-1 (C24) + 1-phosphatidyl-1D-myo-inositol (1-16:1, 2-18:1) -> inositol-P-ceramide A (C24) + diglyceride (1-16:1, 2-18:1) in the cytoplasm. IPC synthase (PI (1-16:1, 2-18:1) ceramide-1 (C24)), encoded by KEI1 and AUR1.
- ceramide-1 (C24) + 1-phosphatidyl-1D-myo-inositol (1-18:0, 2-18:1) -> inositol-P-ceramide A (C24) + diglyceride (1-18:0, 2-18:1) in the cytoplasm. IPC synthase (PI (1-18:0, 2-18:1) ceramide-1 (C24)), encoded by KEI1 and AUR1.
- ceramide-1 (C24) + 1-phosphatidyl-1D-myo-inositol (1-18:1, 2-18:1) -> inositol-P-ceramide A (C24) + diglyceride (1-18:1, 2-18:1) in the cytoplasm. IPC synthase (PI (1-18:1, 2-18:1) ceramide-1 (C24)), encoded by KEI1 and AUR1.
- ceramide-1 (C26) + 1-phosphatidyl-1D-myo-inositol (1-16:0, 2-16:1) -> inositol-P-ceramide A (C26) + diglyceride (1-16:0, 2-16:1) in the cytoplasm. IPC synthase (PI (1-16:0, 2-16:1) ceramide-1 (C26)), encoded by KEI1 and AUR1.
- GDP-alpha-D-mannose + inositol-P-ceramide A (C26) -> GDP + H+ + mannosylinositol phosphorylceramide A (C26) in the cytoplasm. MIPC synthase, encoded by (CSG2 and CSH1) or (CSG2 and SUR1). model.S(604,598) curated (PR #222)
- mannosylinositol phosphorylceramide A (C26) + 1-phosphatidyl-1D-myo-inositol (1-16:0, 2-16:1) -> inositol phosphomannosylinositol phosphoceramide A (C26) + diglyceride (1-16:0, 2-16:1) in the cytoplasm. inositolphosphotransferase (PI (1-16:0, 2-16:1) MIPC-A (C26)), encoded by IPT1.
- mannosylinositol phosphorylceramide A (C26) + 1-phosphatidyl-1D-myo-inositol (1-16:1, 2-16:1) -> inositol phosphomannosylinositol phosphoceramide A (C26) + diglyceride (1-16:1, 2-16:1) in the cytoplasm. inositolphosphotransferase (PI (1-16:1, 2-16:1) MIPC-A (C26)), encoded by IPT1.
- mannosylinositol phosphorylceramide A (C26) + 1-phosphatidyl-1D-myo-inositol (1-18:0, 2-16:1) -> inositol phosphomannosylinositol phosphoceramide A (C26) + diglyceride (1-18:0, 2-16:1) in the cytoplasm. inositolphosphotransferase (PI (1-18:0, 2-16:1) MIPC-A (C26)), encoded by IPT1.
- mannosylinositol phosphorylceramide A (C26) + 1-phosphatidyl-1D-myo-inositol (1-18:1, 2-16:1) -> inositol phosphomannosylinositol phosphoceramide A (C26) + diglyceride (1-18:1, 2-16:1) in the cytoplasm. inositolphosphotransferase (PI (1-18:1, 2-16:1) MIPC-A (C26)), encoded by IPT1.
- mannosylinositol phosphorylceramide A (C26) + 1-phosphatidyl-1D-myo-inositol (1-16:0, 2-18:1) -> inositol phosphomannosylinositol phosphoceramide A (C26) + diglyceride (1-16:0, 2-18:1) in the cytoplasm. inositolphosphotransferase (PI (1-16:0, 2-18:1) MIPC-A (C26)), encoded by IPT1.
- mannosylinositol phosphorylceramide A (C26) + 1-phosphatidyl-1D-myo-inositol (1-16:1, 2-18:1) -> inositol phosphomannosylinositol phosphoceramide A (C26) + diglyceride (1-16:1, 2-18:1) in the cytoplasm. inositolphosphotransferase (PI (1-16:1, 2-18:1) MIPC-A (C26)), encoded by IPT1.
- mannosylinositol phosphorylceramide A (C26) + 1-phosphatidyl-1D-myo-inositol (1-18:0, 2-18:1) -> inositol phosphomannosylinositol phosphoceramide A (C26) + diglyceride (1-18:0, 2-18:1) in the cytoplasm. inositolphosphotransferase (PI (1-18:0, 2-18:1) MIPC-A (C26)), encoded by IPT1.
- mannosylinositol phosphorylceramide A (C26) + 1-phosphatidyl-1D-myo-inositol (1-18:1, 2-18:1) -> inositol phosphomannosylinositol phosphoceramide A (C26) + diglyceride (1-18:1, 2-18:1) in the cytoplasm. inositolphosphotransferase (PI (1-18:1, 2-18:1) MIPC-A (C26)), encoded by IPT1.
- ceramide-1 (C26) + 1-phosphatidyl-1D-myo-inositol (1-16:1, 2-16:1) -> inositol-P-ceramide A (C26) + diglyceride (1-16:1, 2-16:1) in the cytoplasm. IPC synthase (PI (1-16:1, 2-16:1) ceramide-1 (C26)), encoded by KEI1 and AUR1.
- ceramide-1 (C26) + 1-phosphatidyl-1D-myo-inositol (1-18:0, 2-16:1) -> inositol-P-ceramide A (C26) + diglyceride (1-18:0, 2-16:1) in the cytoplasm. IPC synthase (PI (1-18:0, 2-16:1) ceramide-1 (C26)), encoded by KEI1 and AUR1.
- ceramide-1 (C26) + 1-phosphatidyl-1D-myo-inositol (1-18:1, 2-16:1) -> inositol-P-ceramide A (C26) + diglyceride (1-18:1, 2-16:1) in the cytoplasm. IPC synthase (PI (1-18:1, 2-16:1) ceramide-1 (C26)), encoded by KEI1 and AUR1.
- ceramide-1 (C26) + 1-phosphatidyl-1D-myo-inositol (1-16:0, 2-18:1) -> inositol-P-ceramide A (C26) + diglyceride (1-16:0, 2-18:1) in the cytoplasm. IPC synthase (PI (1-16:0, 2-18:1) ceramide-1 (C26)), encoded by KEI1 and AUR1.
- ceramide-1 (C26) + 1-phosphatidyl-1D-myo-inositol (1-16:1, 2-18:1) -> inositol-P-ceramide A (C26) + diglyceride (1-16:1, 2-18:1) in the cytoplasm. IPC synthase (PI (1-16:1, 2-18:1) ceramide-1 (C26)), encoded by KEI1 and AUR1.
- ceramide-1 (C26) + 1-phosphatidyl-1D-myo-inositol (1-18:0, 2-18:1) -> inositol-P-ceramide A (C26) + diglyceride (1-18:0, 2-18:1) in the cytoplasm. IPC synthase (PI (1-18:0, 2-18:1) ceramide-1 (C26)), encoded by KEI1 and AUR1.
- ceramide-1 (C26) + 1-phosphatidyl-1D-myo-inositol (1-18:1, 2-18:1) -> inositol-P-ceramide A (C26) + diglyceride (1-18:1, 2-18:1) in the cytoplasm. IPC synthase (PI (1-18:1, 2-18:1) ceramide-1 (C26)), encoded by KEI1 and AUR1.
- ceramide-2' (C24) + 1-phosphatidyl-1D-myo-inositol (1-16:0, 2-16:1) -> inositol-P-ceramide B' (C24) + diglyceride (1-16:0, 2-16:1) in the cytoplasm. IPC synthase (PI (1-16:0, 2-16:1) ceramide-2' (C24)), encoded by KEI1 and AUR1.
- GDP-alpha-D-mannose + inositol-P-ceramide B' (C24) -> GDP + H+ + mannosylinositol phosphorylceramide B' (C24) in the cytoplasm. MIPC synthase, encoded by (CSG2 and CSH1) or (CSG2 and SUR1). model.S(604,599) curated (PR #222)
- mannosylinositol phosphorylceramide B' (C24) + 1-phosphatidyl-1D-myo-inositol (1-16:0, 2-16:1) -> inositol phosphomannosylinositol phosphoceramide B' (C24) + diglyceride (1-16:0, 2-16:1) in the cytoplasm. inositolphosphotransferase (PI (1-16:0, 2-16:1) MIPC-B' (C24)), encoded by IPT1.
- mannosylinositol phosphorylceramide B' (C24) + 1-phosphatidyl-1D-myo-inositol (1-16:1, 2-16:1) -> inositol phosphomannosylinositol phosphoceramide B' (C24) + diglyceride (1-16:1, 2-16:1) in the cytoplasm. inositolphosphotransferase (PI (1-16:1, 2-16:1) MIPC-B' (C24)), encoded by IPT1.
- mannosylinositol phosphorylceramide B' (C24) + 1-phosphatidyl-1D-myo-inositol (1-18:0, 2-16:1) -> inositol phosphomannosylinositol phosphoceramide B' (C24) + diglyceride (1-18:0, 2-16:1) in the cytoplasm. inositolphosphotransferase (PI (1-18:0, 2-16:1) MIPC-B' (C24)), encoded by IPT1.
- mannosylinositol phosphorylceramide B' (C24) + 1-phosphatidyl-1D-myo-inositol (1-18:1, 2-16:1) -> inositol phosphomannosylinositol phosphoceramide B' (C24) + diglyceride (1-18:1, 2-16:1) in the cytoplasm. inositolphosphotransferase (PI (1-18:1, 2-16:1) MIPC-B' (C24)), encoded by IPT1.
- mannosylinositol phosphorylceramide B' (C24) + 1-phosphatidyl-1D-myo-inositol (1-16:0, 2-18:1) -> inositol phosphomannosylinositol phosphoceramide B' (C24) + diglyceride (1-16:0, 2-18:1) in the cytoplasm. inositolphosphotransferase (PI (1-16:0, 2-18:1) MIPC-B' (C24)), encoded by IPT1.
- mannosylinositol phosphorylceramide B' (C24) + 1-phosphatidyl-1D-myo-inositol (1-16:1, 2-18:1) -> inositol phosphomannosylinositol phosphoceramide B' (C24) + diglyceride (1-16:1, 2-18:1) in the cytoplasm. inositolphosphotransferase (PI (1-16:1, 2-18:1) MIPC-B' (C24)), encoded by IPT1.
- mannosylinositol phosphorylceramide B' (C24) + 1-phosphatidyl-1D-myo-inositol (1-18:0, 2-18:1) -> inositol phosphomannosylinositol phosphoceramide B' (C24) + diglyceride (1-18:0, 2-18:1) in the cytoplasm. inositolphosphotransferase (PI (1-18:0, 2-18:1) MIPC-B' (C24)), encoded by IPT1.
- mannosylinositol phosphorylceramide B' (C24) + 1-phosphatidyl-1D-myo-inositol (1-18:1, 2-18:1) -> inositol phosphomannosylinositol phosphoceramide B' (C24) + diglyceride (1-18:1, 2-18:1) in the cytoplasm. inositolphosphotransferase (PI (1-18:1, 2-18:1) MIPC-B' (C24)), encoded by IPT1.
- ceramide-2' (C24) + 1-phosphatidyl-1D-myo-inositol (1-16:1, 2-16:1) -> inositol-P-ceramide B' (C24) + diglyceride (1-16:1, 2-16:1) in the cytoplasm. IPC synthase (PI (1-16:1, 2-16:1) ceramide-2' (C24)), encoded by KEI1 and AUR1.
- ceramide-2' (C24) + 1-phosphatidyl-1D-myo-inositol (1-18:0, 2-16:1) -> inositol-P-ceramide B' (C24) + diglyceride (1-18:0, 2-16:1) in the cytoplasm. IPC synthase (PI (1-18:0, 2-16:1) ceramide-2' (C24)), encoded by KEI1 and AUR1.
- ceramide-2' (C24) + 1-phosphatidyl-1D-myo-inositol (1-18:1, 2-16:1) -> inositol-P-ceramide B' (C24) + diglyceride (1-18:1, 2-16:1) in the cytoplasm. IPC synthase (PI (1-18:1, 2-16:1) ceramide-2' (C24)), encoded by KEI1 and AUR1.
- ceramide-2' (C24) + 1-phosphatidyl-1D-myo-inositol (1-16:0, 2-18:1) -> inositol-P-ceramide B' (C24) + diglyceride (1-16:0, 2-18:1) in the cytoplasm. IPC synthase (PI (1-16:0, 2-18:1) ceramide-2' (C24)), encoded by KEI1 and AUR1.
- ceramide-2' (C24) + 1-phosphatidyl-1D-myo-inositol (1-16:1, 2-18:1) -> inositol-P-ceramide B' (C24) + diglyceride (1-16:1, 2-18:1) in the cytoplasm. IPC synthase (PI (1-16:1, 2-18:1) ceramide-2' (C24)), encoded by KEI1 and AUR1.
- ceramide-2' (C24) + 1-phosphatidyl-1D-myo-inositol (1-18:0, 2-18:1) -> inositol-P-ceramide B' (C24) + diglyceride (1-18:0, 2-18:1) in the cytoplasm. IPC synthase (PI (1-18:0, 2-18:1) ceramide-2' (C24)), encoded by KEI1 and AUR1.
- ceramide-2' (C24) + 1-phosphatidyl-1D-myo-inositol (1-18:1, 2-18:1) -> inositol-P-ceramide B' (C24) + diglyceride (1-18:1, 2-18:1) in the cytoplasm. IPC synthase (PI (1-18:1, 2-18:1) ceramide-2' (C24)), encoded by KEI1 and AUR1.
- ceramide-2' (C26) + 1-phosphatidyl-1D-myo-inositol (1-16:0, 2-16:1) -> inositol-P-ceramide B' (C26) + diglyceride (1-16:0, 2-16:1) in the cytoplasm. IPC synthase (PI (1-16:0, 2-16:1) ceramide-2' (C26)), encoded by KEI1 and AUR1.
- GDP-alpha-D-mannose + inositol-P-ceramide B' (C26) -> GDP + H+ + mannosylinositol phosphorylceramide B' (C26) in the cytoplasm. MIPC synthase, encoded by (CSG2 and CSH1) or (CSG2 and SUR1). model.S(604,600) curated (PR #222)
- mannosylinositol phosphorylceramide B' (C26) + 1-phosphatidyl-1D-myo-inositol (1-16:0, 2-16:1) -> inositol phosphomannosylinositol phosphoceramide B' (C26) + diglyceride (1-16:0, 2-16:1) in the cytoplasm. inositolphosphotransferase (PI (1-16:0, 2-16:1) MIPC-B' (C26)), encoded by IPT1.
- mannosylinositol phosphorylceramide B' (C26) + 1-phosphatidyl-1D-myo-inositol (1-16:1, 2-16:1) -> inositol phosphomannosylinositol phosphoceramide B' (C26) + diglyceride (1-16:1, 2-16:1) in the cytoplasm. inositolphosphotransferase (PI (1-16:1, 2-16:1) MIPC-B' (C26)), encoded by IPT1.
- mannosylinositol phosphorylceramide B' (C26) + 1-phosphatidyl-1D-myo-inositol (1-18:0, 2-16:1) -> inositol phosphomannosylinositol phosphoceramide B' (C26) + diglyceride (1-18:0, 2-16:1) in the cytoplasm. inositolphosphotransferase (PI (1-18:0, 2-16:1) MIPC-B' (C26)), encoded by IPT1.
- mannosylinositol phosphorylceramide B' (C26) + 1-phosphatidyl-1D-myo-inositol (1-18:1, 2-16:1) -> inositol phosphomannosylinositol phosphoceramide B' (C26) + diglyceride (1-18:1, 2-16:1) in the cytoplasm. inositolphosphotransferase (PI (1-18:1, 2-16:1) MIPC-B' (C26)), encoded by IPT1.
- mannosylinositol phosphorylceramide B' (C26) + 1-phosphatidyl-1D-myo-inositol (1-16:0, 2-18:1) -> inositol phosphomannosylinositol phosphoceramide B' (C26) + diglyceride (1-16:0, 2-18:1) in the cytoplasm. inositolphosphotransferase (PI (1-16:0, 2-18:1) MIPC-B' (C26)), encoded by IPT1.
- mannosylinositol phosphorylceramide B' (C26) + 1-phosphatidyl-1D-myo-inositol (1-16:1, 2-18:1) -> inositol phosphomannosylinositol phosphoceramide B' (C26) + diglyceride (1-16:1, 2-18:1) in the cytoplasm. inositolphosphotransferase (PI (1-16:1, 2-18:1) MIPC-B' (C26)), encoded by IPT1.
- mannosylinositol phosphorylceramide B' (C26) + 1-phosphatidyl-1D-myo-inositol (1-18:0, 2-18:1) -> inositol phosphomannosylinositol phosphoceramide B' (C26) + diglyceride (1-18:0, 2-18:1) in the cytoplasm. inositolphosphotransferase (PI (1-18:0, 2-18:1) MIPC-B' (C26)), encoded by IPT1.
- mannosylinositol phosphorylceramide B' (C26) + 1-phosphatidyl-1D-myo-inositol (1-18:1, 2-18:1) -> inositol phosphomannosylinositol phosphoceramide B' (C26) + diglyceride (1-18:1, 2-18:1) in the cytoplasm. inositolphosphotransferase (PI (1-18:1, 2-18:1) MIPC-B' (C26)), encoded by IPT1.
- ceramide-2' (C26) + 1-phosphatidyl-1D-myo-inositol (1-16:1, 2-16:1) -> inositol-P-ceramide B' (C26) + diglyceride (1-16:1, 2-16:1) in the cytoplasm. IPC synthase (PI (1-16:1, 2-16:1) ceramide-2' (C26)), encoded by KEI1 and AUR1.
- ceramide-2' (C26) + 1-phosphatidyl-1D-myo-inositol (1-18:0, 2-16:1) -> inositol-P-ceramide B' (C26) + diglyceride (1-18:0, 2-16:1) in the cytoplasm. IPC synthase (PI (1-18:0, 2-16:1) ceramide-2' (C26)), encoded by KEI1 and AUR1.
- ceramide-2' (C26) + 1-phosphatidyl-1D-myo-inositol (1-18:1, 2-16:1) -> inositol-P-ceramide B' (C26) + diglyceride (1-18:1, 2-16:1) in the cytoplasm. IPC synthase (PI (1-18:1, 2-16:1) ceramide-2' (C26)), encoded by KEI1 and AUR1.
- ceramide-2' (C26) + 1-phosphatidyl-1D-myo-inositol (1-16:0, 2-18:1) -> inositol-P-ceramide B' (C26) + diglyceride (1-16:0, 2-18:1) in the cytoplasm. IPC synthase (PI (1-16:0, 2-18:1) ceramide-2' (C26)), encoded by KEI1 and AUR1.
- ceramide-2' (C26) + 1-phosphatidyl-1D-myo-inositol (1-16:1, 2-18:1) -> inositol-P-ceramide B' (C26) + diglyceride (1-16:1, 2-18:1) in the cytoplasm. IPC synthase (PI (1-16:1, 2-18:1) ceramide-2' (C26)), encoded by KEI1 and AUR1.
- ceramide-2' (C26) + 1-phosphatidyl-1D-myo-inositol (1-18:0, 2-18:1) -> inositol-P-ceramide B' (C26) + diglyceride (1-18:0, 2-18:1) in the cytoplasm. IPC synthase (PI (1-18:0, 2-18:1) ceramide-2' (C26)), encoded by KEI1 and AUR1.
- ceramide-2' (C26) + 1-phosphatidyl-1D-myo-inositol (1-18:1, 2-18:1) -> inositol-P-ceramide B' (C26) + diglyceride (1-18:1, 2-18:1) in the cytoplasm. IPC synthase (PI (1-18:1, 2-18:1) ceramide-2' (C26)), encoded by KEI1 and AUR1.
- ceramide-2 (C24) + 1-phosphatidyl-1D-myo-inositol (1-16:0, 2-16:1) -> inositol-P-ceramide B (C24) + diglyceride (1-16:0, 2-16:1) in the cytoplasm. IPC synthase (PI (1-16:0, 2-16:1) ceramide-2 (C24)), encoded by KEI1 and AUR1.
- GDP-alpha-D-mannose + inositol-P-ceramide B (C24) -> GDP + H+ + mannosylinositol phosphorylceramide B (C24) in the cytoplasm. MIPC synthase, encoded by (CSG2 and CSH1) or (CSG2 and SUR1). model.S(604,601) curated (PR #222)
- mannosylinositol phosphorylceramide B (C24) + 1-phosphatidyl-1D-myo-inositol (1-16:0, 2-16:1) -> inositol phosphomannosylinositol phosphoceramide B (C24) + diglyceride (1-16:0, 2-16:1) in the cytoplasm. inositolphosphotransferase (PI (1-16:0, 2-16:1) MIPC-B (C24)), encoded by IPT1.
- mannosylinositol phosphorylceramide B (C24) + 1-phosphatidyl-1D-myo-inositol (1-16:1, 2-16:1) -> inositol phosphomannosylinositol phosphoceramide B (C24) + diglyceride (1-16:1, 2-16:1) in the cytoplasm. inositolphosphotransferase (PI (1-16:1, 2-16:1) MIPC-B (C24)), encoded by IPT1.
- mannosylinositol phosphorylceramide B (C24) + 1-phosphatidyl-1D-myo-inositol (1-18:0, 2-16:1) -> inositol phosphomannosylinositol phosphoceramide B (C24) + diglyceride (1-18:0, 2-16:1) in the cytoplasm. inositolphosphotransferase (PI (1-18:0, 2-16:1) MIPC-B (C24)), encoded by IPT1.
- mannosylinositol phosphorylceramide B (C24) + 1-phosphatidyl-1D-myo-inositol (1-18:1, 2-16:1) -> inositol phosphomannosylinositol phosphoceramide B (C24) + diglyceride (1-18:1, 2-16:1) in the cytoplasm. inositolphosphotransferase (PI (1-18:1, 2-16:1) MIPC-B (C24)), encoded by IPT1.
- mannosylinositol phosphorylceramide B (C24) + 1-phosphatidyl-1D-myo-inositol (1-16:0, 2-18:1) -> inositol phosphomannosylinositol phosphoceramide B (C24) + diglyceride (1-16:0, 2-18:1) in the cytoplasm. inositolphosphotransferase (PI (1-16:0, 2-18:1) MIPC-B (C24)), encoded by IPT1.
- mannosylinositol phosphorylceramide B (C24) + 1-phosphatidyl-1D-myo-inositol (1-16:1, 2-18:1) -> inositol phosphomannosylinositol phosphoceramide B (C24) + diglyceride (1-16:1, 2-18:1) in the cytoplasm. inositolphosphotransferase (PI (1-16:1, 2-18:1) MIPC-B (C24)), encoded by IPT1.
- mannosylinositol phosphorylceramide B (C24) + 1-phosphatidyl-1D-myo-inositol (1-18:0, 2-18:1) -> inositol phosphomannosylinositol phosphoceramide B (C24) + diglyceride (1-18:0, 2-18:1) in the cytoplasm. inositolphosphotransferase (PI (1-18:0, 2-18:1) MIPC-B (C24)), encoded by IPT1.
- mannosylinositol phosphorylceramide B (C24) + 1-phosphatidyl-1D-myo-inositol (1-18:1, 2-18:1) -> inositol phosphomannosylinositol phosphoceramide B (C24) + diglyceride (1-18:1, 2-18:1) in the cytoplasm. inositolphosphotransferase (PI (1-18:1, 2-18:1) MIPC-B (C24)), encoded by IPT1.
- ceramide-2 (C24) + 1-phosphatidyl-1D-myo-inositol (1-16:1, 2-16:1) -> inositol-P-ceramide B (C24) + diglyceride (1-16:1, 2-16:1) in the cytoplasm. IPC synthase (PI (1-16:1, 2-16:1) ceramide-2 (C24)), encoded by KEI1 and AUR1.
- ceramide-2 (C24) + 1-phosphatidyl-1D-myo-inositol (1-18:0, 2-16:1) -> inositol-P-ceramide B (C24) + diglyceride (1-18:0, 2-16:1) in the cytoplasm. IPC synthase (PI (1-18:0, 2-16:1) ceramide-2 (C24)), encoded by KEI1 and AUR1.
- ceramide-2 (C24) + 1-phosphatidyl-1D-myo-inositol (1-18:1, 2-16:1) -> inositol-P-ceramide B (C24) + diglyceride (1-18:1, 2-16:1) in the cytoplasm. IPC synthase (PI (1-18:1, 2-16:1) ceramide-2 (C24)), encoded by KEI1 and AUR1.
- ceramide-2 (C24) + 1-phosphatidyl-1D-myo-inositol (1-16:0, 2-18:1) -> inositol-P-ceramide B (C24) + diglyceride (1-16:0, 2-18:1) in the cytoplasm. IPC synthase (PI (1-16:0, 2-18:1) ceramide-2 (C24)), encoded by KEI1 and AUR1.
- ceramide-2 (C24) + 1-phosphatidyl-1D-myo-inositol (1-16:1, 2-18:1) -> inositol-P-ceramide B (C24) + diglyceride (1-16:1, 2-18:1) in the cytoplasm. IPC synthase (PI (1-16:1, 2-18:1) ceramide-2 (C24)), encoded by KEI1 and AUR1.
- ceramide-2 (C24) + 1-phosphatidyl-1D-myo-inositol (1-18:0, 2-18:1) -> inositol-P-ceramide B (C24) + diglyceride (1-18:0, 2-18:1) in the cytoplasm. IPC synthase (PI (1-18:0, 2-18:1) ceramide-2 (C24)), encoded by KEI1 and AUR1.
- ceramide-2 (C24) + 1-phosphatidyl-1D-myo-inositol (1-18:1, 2-18:1) -> inositol-P-ceramide B (C24) + diglyceride (1-18:1, 2-18:1) in the cytoplasm. IPC synthase (PI (1-18:1, 2-18:1) ceramide-2 (C24)), encoded by KEI1 and AUR1.

Subsystem: Sphingoglycolipid metabolism